formaldehyde oxidation I in an organism or community that the file does not name
Subsystem of MGYG000315127.gff (ParkinsonLab/ChickenGIT_modeling), a genome-scale metabolic model of an organism or community that the file does not name. It holds 4 reactions and 1 gene.

1. D-glucose-6-phosphate aldose-ketose-isomerase (rxn00558_c0), EC 5.3.1.9
   D-glucose-6-phosphate <-> D-fructose-6-phosphate  (cytosol)
   Genes: MGYG000315127_2_56700_55657
   KEGG R00771; MetaNetX MNXR106678

2. beta-D-Glucose 6-phosphate ketol-isomerase (rxn02380_c0), EC 5.3.1.9
   beta-D-Glucose 6-phosphate <-> D-fructose-6-phosphate  (cytosol)
   Genes: MGYG000315127_2_56700_55657

3. alpha-D-Glucose 6-phosphate ketol-isomerase (rxn01977_c0), EC 5.3.1.9
   D-glucose-6-phosphate <-> beta-D-Glucose 6-phosphate  (cytosol)
   Genes: MGYG000315127_2_56700_55657

4. alpha-D-Glucose 6-phosphate ketol-isomerase (rxn15364_c0), EC 5.3.1.9
   6-O-phosphonato-alpha-D-glucopyranose <-> 6-O-phosphonato-beta-D-fructofuranose  (cytosol)
   Genes: MGYG000315127_2_56700_55657